A KEGG organism pathway
Organism: Sinorhizobium meliloti Rm41 (Prokaryotes > Bacteria > Alphaproteobacteria > Sinorhizobium)
Derived from the reference map by orthology, which does not show that the pathway is active here.

[Reaction sequence 1]
(1) Phosphatidylethanolamine => Phosphatidyl-N-methylethanolamine. S-Adenosyl-L-methionine + Phosphatidylethanolamine <=> S-Adenosyl-L-homocysteine + Phosphatidyl-N-methylethanolamine (R02056, EC 2.1.1.17). Catalysed by phosphatidylethanolamine/phosphatidyl-N-methylethanolamine N-methyltransferase: BN406_03465.
(2) Phosphatidyl-N-methylethanolamine => Phosphatidyl-N-dimethylethanolamine. S-Adenosyl-L-methionine + Phosphatidyl-N-methylethanolamine <=> S-Adenosyl-L-homocysteine + Phosphatidyl-N-dimethylethanolamine (R03424, EC 2.1.1.71). Catalysed by phosphatidylethanolamine/phosphatidyl-N-methylethanolamine N-methyltransferase: BN406_03465.
(3) Phosphatidyl-N-dimethylethanolamine => Phosphatidylcholine. S-Adenosyl-L-methionine + Phosphatidyl-N-dimethylethanolamine <=> S-Adenosyl-L-homocysteine + Phosphatidylcholine (R01320, EC 2.1.1.71). Catalysed by phosphatidylethanolamine/phosphatidyl-N-methylethanolamine N-methyltransferase: BN406_03465.

[Reaction sequence 2]
(1) Phosphatidate => CDP-diacylglycerol. CTP + Phosphatidate <=> Diphosphate + CDP-diacylglycerol (R01799, EC 2.7.7.41). Catalysed by phosphatidate cytidylyltransferase: BN406_00137, BN406_01232.
(2) CDP-diacylglycerol => Phosphatidylserine. CDP-diacylglycerol + L-Serine <=> CMP + Phosphatidylserine (R01800, EC 2.7.8.8). Catalysed by CDP-diacylglycerol---serine O-phosphatidyltransferase: pssA (BN406_00858).
(3) Phosphatidylserine => Phosphatidylethanolamine. Phosphatidylserine <=> Phosphatidylethanolamine + CO2 (R02055, EC 4.1.1.65). Catalysed by phosphatidylserine decarboxylase: BN406_00857.

[Further reactions]
- 1,2-Diacyl-sn-glycerol => Phosphatidate. ATP + 1,2-Diacyl-sn-glycerol <=> ADP + Phosphatidate (R02240, EC 2.7.1.107). Catalysed by diacylglycerol kinase (ATP): dgkA (BN406_01616).
- 1,2-Diacyl-sn-glycerol => Diacylglycerylhomoserine. 1,2-Diacyl-sn-glycerol + S-Adenosyl-L-methionine <=> Diacylglycerylhomoserine + 5'-Methylthioadenosine (R09072). Catalysed by S-adenosylmethionine-diacylglycerol 3-amino-3-carboxypropyl transferase: BN406_02018.
- Diacylglycerylhomoserine => Diacylglyceryl-N,N,N-trimethylhomoserine. Diacylglycerylhomoserine + 3 S-Adenosyl-L-methionine <=> Diacylglyceryl-N,N,N-trimethylhomoserine + 3 S-Adenosyl-L-homocysteine (R09073). Catalysed by S-adenosylmethionine-diacylgycerolhomoserine-N-methlytransferase: BN406_02019.
- sn-Glycero-3-phosphocholine => sn-Glycerol 3-phosphate + Choline. sn-Glycero-3-phosphocholine + H2O <=> Choline + sn-Glycerol 3-phosphate (R01030, EC 3.1.4.46). Catalysed by glycerophosphoryl diester phosphodiesterase: BN406_00813, BN406_02820.
- sn-Glycerol 3-phosphate <=> Glycerone phosphate. sn-Glycerol 3-phosphate + NAD+ <=> Glycerone phosphate + NADH + H+ (R00842, EC 1.1.1.94). Catalysed by glycerol-3-phosphate dehydrogenase (NAD(P)+): gpsA (BN406_02933).
- 1-Acyl-sn-glycerol 3-phosphate => Phosphatidate. Phosphatidate + CoA <=> 1-Acyl-sn-glycerol 3-phosphate + Acyl-CoA (R02241, EC 2.3.1.51). Catalysed by 1-acyl-sn-glycerol-3-phosphate acyltransferase: BN406_02516.
- sn-Glycerol 3-phosphate <=> Glycerone phosphate. sn-Glycerol 3-phosphate + NADP+ <=> Glycerone phosphate + NADPH + H+ (R00844, EC 1.1.1.94). Catalysed by glycerol-3-phosphate dehydrogenase (NAD(P)+): gpsA.
- sn-Glycerol 3-phosphate <=> Glycerone phosphate. sn-Glycerol 3-phosphate + FAD <=> Glycerone phosphate + FADH2 (R00848, EC 1.1.5.3). Catalysed by glycerol-3-phosphate dehydrogenase: glpD3 (BN406_02871), BN406_03680, BN406_06184, BN406_06658.
- sn-Glycerol 3-phosphate => 1-Acyl-sn-glycerol 3-phosphate. Acyl phosphate + sn-Glycerol 3-phosphate <=> 1-Acyl-sn-glycerol 3-phosphate + Orthophosphate (R12241, EC 2.3.1.275). Catalysed by acyl phosphate:glycerol-3-phosphate acyltransferase: BN406_01036.
- sn-Glycero-3-phosphoethanolamine => Ethanolamine + sn-Glycerol 3-phosphate. sn-Glycero-3-phosphoethanolamine + H2O <=> Ethanolamine + sn-Glycerol 3-phosphate (R01470, EC 3.1.4.46). Catalysed by glycerophosphoryl diester phosphodiesterase: BN406_00813, BN406_02820.
- CDP-diacylglycerol => Phosphatidylglycerophosphate. CDP-diacylglycerol + sn-Glycerol 3-phosphate <=> CMP + Phosphatidylglycerophosphate (R01801, EC 2.7.8.5). Catalysed by CDP-diacylglycerol---glycerol-3-phosphate 3-phosphatidyltransferase: pgsA (BN406_00905).
- Phosphatidylglycerol => Cardiolipin. 2 Phosphatidylglycerol <=> Cardiolipin + Glycerol (R07390, EC 2.7.8.-). Catalysed by cardiolipin synthase A/B: BN406_01251.
- Phosphatidylglycerol => Cardiolipin. Phosphatidylglycerol + Phosphatidylethanolamine <=> Cardiolipin + Ethanolamine (R11062, EC 2.7.8.-). Catalysed by cardiolipin synthase C: BN406_00989.
- CDP-diacylglycerol => Phosphatidylcholine. CDP-diacylglycerol + Choline <=> CMP + Phosphatidylcholine (R05794, EC 2.7.8.24). Catalysed by phosphatidylcholine synthase: pcs (BN406_01424).

[Other genes on the map]
- pldB (BN406_02680): lysophospholipase L2 protein [K01048; EC 3.1.1.5]

Name of this pathway: Glycerophospholipid metabolism - Sinorhizobium meliloti Rm41
KEGG pathway smi00564
Class: Metabolism > Lipid metabolism

[Modules complete in this genome]
- Phosphatidylcholine (PC) biosynthesis, PE => PC (M00091)
- Phosphatidylethanolamine (PE) biosynthesis, PA => PS => PE (M00093)
